One subsystem of Path2Models BMID000000141247, a genome-scale metabolic model of Cupriavidus necator (strain ATCC 17699 / H16 / DSM 428 / Stanier 337): 25 reactions and 90 genes.
The model assigns no subsystems; reactions are grouped by the KEGG pathway of their KEGG reaction, so a group may be only a fragment of its pathway. Arrows are two-way because the pipeline did not curate directions.

1. butanoyl-CoA:acetyl-CoA C-butanoyltransferase, EC 2.3.1.155, 2.3.1.16, 2.3.1.9
   CoA + 3-oxohexanoyl-CoA ⇌ acetyl-CoA(4-) + butanoyl-CoA  (intracellular)
   Genes: H16_A0170 or H16_A0867 or H16_A0868 or H16_A0872 or H16_A1297 or H16_A1438 or H16_A1445 or H16_A1528 or H16_A1713 or H16_A1720 or H16_A1887 or H16_A2148 or H16_B0380 or H16_B0381 or H16_B0406 or H16_B0662 or H16_B0668 or H16_B0759 or H16_B1369 or H16_B1771 or H16_A0462 or H16_A1290 or H16_B0200
   KEGG R01177

2. Hexanoyl-CoA:acetyl-CoA C-acyltransferase, EC 2.3.1.155, 2.3.1.16, 2.3.1.9
   CoA + 3-oxooctanoyl-CoA ⇌ acetyl-CoA(4-) + hexanoyl-CoA  (intracellular)
   Genes: H16_A0462 or H16_A1290 or H16_B0200
   KEGG R04747

3. Octanoyl-CoA:acetyl-CoA C-acyltransferase, EC 2.3.1.155, 2.3.1.16, 2.3.1.9
   CoA + 3-oxodecanoyl-CoA ⇌ acetyl-CoA(4-) + octanoyl-CoA(4-)  (intracellular)
   Genes: H16_A0462 or H16_A1290 or H16_B0200
   KEGG R03778

4. Decanoyl-CoA:acetyl-CoA C-acyltransferase, EC 2.3.1.155, 2.3.1.16, 2.3.1.9
   CoA + 3-oxolauroyl-CoA ⇌ acetyl-CoA(4-) + decanoyl-CoA  (intracellular)
   Genes: H16_A0462 or H16_A1290 or H16_B0200
   KEGG R04742

5. Lauroyl-CoA:acetyl-CoA C-acyltransferase, EC 2.3.1.155, 2.3.1.16, 2.3.1.9
   CoA + 3-oxotetradecanoyl-CoA ⇌ acetyl-CoA(4-) + lauroyl-CoA(4-)  (intracellular)
   Genes: H16_A0462 or H16_A1290 or H16_B0200
   KEGG R03858

6. myristoyl-CoA:acetylCoA C-myristoyltransferase, EC 2.3.1.155, 2.3.1.16, 2.3.1.9
   CoA + 3-oxopalmitoyl-CoA(4-) ⇌ acetyl-CoA(4-) + myristoyl-CoA(4-)  (intracellular)
   Genes: H16_A0462 or H16_A1290 or H16_B0200
   KEGG R03991

7. trans-Tetradec-2-enoyl-CoA reductase, EC 1.3.1.38, 1.3.1.8
   H(+) + NADPH + trans-tetradec-2-enoyl-CoA ⇌ myristoyl-CoA(4-) + NADP(+)  (intracellular)
   Genes: H16_A0101 or H16_A0460 or H16_A0816 or H16_A0843 or H16_A0863 or H16_A1067 or H16_A1068 or H16_A1091 or H16_A1530 or H16_A2458 or H16_A2596 or H16_B0014 or H16_B0087 or H16_B0356 or H16_B0360 or H16_B0379 or H16_B0384 or H16_B0395 or H16_B0396 or H16_B0400 or H16_B0580 or H16_B0660 or H16_B0661 or H16_B0664 or H16_B0665 or H16_B0676 or H16_B0683 or H16_B0699 or H16_B0703 or H16_B0704 or H16_B0721 or H16_B0722 or H16_B0751 or H16_B0849 or H16_B0913 or H16_B0938 or H16_B1192 or H16_B1332 or H16_B1367 or H16_B1481 or H16_B1826 or H16_B2157 or H16_B2158
   KEGG R03989

8. hexadecanoyl-CoA:NADP+ trans-2-oxidoreductase, EC 1.3.1.38, 1.3.1.8
   H(+) + (E)-hexadec-2-enoyl-CoA + NADPH ⇌ NADP(+) + palmitoyl-CoA  (intracellular)
   Genes: H16_A0101 or H16_A0460 or H16_A0816 or H16_A0843 or H16_A0863 or H16_A1067 or H16_A1068 or H16_A1091 or H16_A1530 or H16_A2458 or H16_A2596 or H16_B0014 or H16_B0087 or H16_B0356 or H16_B0360 or H16_B0379 or H16_B0384 or H16_B0395 or H16_B0396 or H16_B0400 or H16_B0580 or H16_B0660 or H16_B0661 or H16_B0664 or H16_B0665 or H16_B0676 or H16_B0683 or H16_B0699 or H16_B0703 or H16_B0704 or H16_B0721 or H16_B0722 or H16_B0751 or H16_B0849 or H16_B0913 or H16_B0938 or H16_B1192 or H16_B1332 or H16_B1367 or H16_B1481 or H16_B1826 or H16_B2157 or H16_B2158
   KEGG R01278

9. trans-Dodec-2-enoyl-CoA reductase, EC 1.3.1.38, 1.3.1.8
   H(+) + NADPH + trans-dodec-2-enoyl-CoA(4-) ⇌ lauroyl-CoA(4-) + NADP(+)  (intracellular)
   Genes: H16_A0101 or H16_A0460 or H16_A0816 or H16_A0843 or H16_A0863 or H16_A1067 or H16_A1068 or H16_A1091 or H16_A1530 or H16_A2458 or H16_A2596 or H16_B0014 or H16_B0087 or H16_B0356 or H16_B0360 or H16_B0379 or H16_B0384 or H16_B0395 or H16_B0396 or H16_B0400 or H16_B0580 or H16_B0660 or H16_B0661 or H16_B0664 or H16_B0665 or H16_B0676 or H16_B0683 or H16_B0699 or H16_B0703 or H16_B0704 or H16_B0721 or H16_B0722 or H16_B0751 or H16_B0849 or H16_B0913 or H16_B0938 or H16_B1192 or H16_B1332 or H16_B1367 or H16_B1481 or H16_B1826 or H16_B2157 or H16_B2158
   KEGG R03856

10. trans-Dec-2-enoyl-CoA reductase, EC 1.3.1.38, 1.3.1.8
   H(+) + trans-dec-2-enoyl-CoA + NADPH ⇌ decanoyl-CoA + NADP(+)  (intracellular)
   Genes: H16_A0101 or H16_A0460 or H16_A0816 or H16_A0843 or H16_A0863 or H16_A1067 or H16_A1068 or H16_A1091 or H16_A1530 or H16_A2458 or H16_A2596 or H16_B0014 or H16_B0087 or H16_B0356 or H16_B0360 or H16_B0379 or H16_B0384 or H16_B0395 or H16_B0396 or H16_B0400 or H16_B0580 or H16_B0660 or H16_B0661 or H16_B0664 or H16_B0665 or H16_B0676 or H16_B0683 or H16_B0699 or H16_B0703 or H16_B0704 or H16_B0721 or H16_B0722 or H16_B0751 or H16_B0849 or H16_B0913 or H16_B0938 or H16_B1192 or H16_B1332 or H16_B1367 or H16_B1481 or H16_B1826 or H16_B2157 or H16_B2158
   KEGG R04753

11. trans-Oct-2-enoyl-CoA reductase, EC 1.3.1.38, 1.3.1.8
   H(+) + NADPH + trans-oct-2-enoyl-CoA ⇌ octanoyl-CoA(4-) + NADP(+)  (intracellular)
   Genes: H16_A0101 or H16_A0460 or H16_A0816 or H16_A0843 or H16_A0863 or H16_A1067 or H16_A1068 or H16_A1091 or H16_A1530 or H16_A2458 or H16_A2596 or H16_B0014 or H16_B0087 or H16_B0356 or H16_B0360 or H16_B0379 or H16_B0384 or H16_B0395 or H16_B0396 or H16_B0400 or H16_B0580 or H16_B0660 or H16_B0661 or H16_B0664 or H16_B0665 or H16_B0676 or H16_B0683 or H16_B0699 or H16_B0703 or H16_B0704 or H16_B0721 or H16_B0722 or H16_B0751 or H16_B0849 or H16_B0913 or H16_B0938 or H16_B1192 or H16_B1332 or H16_B1367 or H16_B1481 or H16_B1826 or H16_B2157 or H16_B2158
   KEGG R03776

12. trans-Hex-2-enoyl-CoA reductase, EC 1.3.1.38, 1.3.1.8
   H(+) + NADPH + trans-hex-2-enoyl-CoA ⇌ NADP(+) + hexanoyl-CoA  (intracellular)
   Genes: H16_A0101 or H16_A0460 or H16_A0816 or H16_A0843 or H16_A0863 or H16_A1067 or H16_A1068 or H16_A1091 or H16_A1530 or H16_A2458 or H16_A2596 or H16_B0014 or H16_B0087 or H16_B0356 or H16_B0360 or H16_B0379 or H16_B0384 or H16_B0395 or H16_B0396 or H16_B0400 or H16_B0580 or H16_B0660 or H16_B0661 or H16_B0664 or H16_B0665 or H16_B0676 or H16_B0683 or H16_B0699 or H16_B0703 or H16_B0704 or H16_B0721 or H16_B0722 or H16_B0751 or H16_B0752 or H16_B0849 or H16_B0850 or H16_B0913 or H16_B0938 or H16_B1192 or H16_B1332 or H16_B1367 or H16_B1481 or H16_B1826 or H16_B2157 or H16_B2158
   KEGG R06985

13. Palmitoyl-CoA hydrolase, EC 3.1.2.2, 3.1.2.22
   H2O + palmitoyl-CoA ⇌ H(+) + palmitate + CoA  (intracellular)
   Genes: H16_A0465 or H16_A1500 or H16_A0285 or H16_A1295 or H16_A2150 or H16_A2748 or H16_A2947 or H16_A3288 or H16_A3351 or H16_B0753 or H16_B1239 or H16_B1736 or PHG399
   KEGG R01274

14. (S)-hydroxyhexanoyl-CoA:NAD+ oxidoreductase, EC 1.1.1.211, 1.1.1.35
   H(+) + NADH(2-) + 3-oxohexanoyl-CoA ⇌ (S)-3-hydroxyhexanoyl-CoA + NAD(+)  (intracellular)
   Genes: H16_A0461 or H16_A1526 or H16_B0724
   KEGG R04748

15. (S)-Hydroxyhexanoyl-CoA hydro-lyase, EC 4.2.1.-, 4.2.1.17, 4.2.1.74
   H2O + trans-hex-2-enoyl-CoA ⇌ (S)-3-hydroxyhexanoyl-CoA  (intracellular)
   Genes: H16_A0142 or H16_A1889 or H16_A2291 or H16_A3307 or H16_B0657 or H16_B0659
   KEGG R04749

16. (S)-hydroxyoctanoyl-CoA:NAD+ oxidoreductase, EC 1.1.1.211, 1.1.1.35
   H(+) + NADH(2-) + 3-oxooctanoyl-CoA ⇌ (S)-3-hydroxyoctanoyl-CoA + NAD(+)  (intracellular)
   Genes: H16_A0461 or H16_A1526 or H16_B0724
   KEGG R04745

17. (S)-Hydroxyoctanoyl-CoA hydro-lyase, EC 4.2.1.17, 4.2.1.74
   H2O + trans-oct-2-enoyl-CoA ⇌ (S)-3-hydroxyoctanoyl-CoA  (intracellular)
   Genes: H16_A0142 or H16_A1889 or H16_A2291 or H16_A3307 or H16_B0657 or H16_B0659
   KEGG R04746

18. (S)-hydroxydecanoyl-CoA:NAD+ oxidoreductase, EC 1.1.1.211, 1.1.1.35
   H(+) + NADH(2-) + 3-oxodecanoyl-CoA ⇌ (S)-3-hydroxydecanoyl-CoA + NAD(+)  (intracellular)
   Genes: H16_A0461 or H16_A1526 or H16_B0724
   KEGG R04743

19. (S)-Hydroxydecanoyl-CoA hydro-lyase, EC 4.2.1.17, 4.2.1.74
   H2O + trans-dec-2-enoyl-CoA ⇌ (S)-3-hydroxydecanoyl-CoA  (intracellular)
   Genes: H16_A0142 or H16_A1889 or H16_A2291 or H16_A3307 or H16_B0657 or H16_B0659
   KEGG R04744

20. (S)-3-hydroxydodecanoyl-CoA:NAD+ oxidoreductase, EC 1.1.1.211, 1.1.1.35
   H(+) + NADH(2-) + 3-oxolauroyl-CoA ⇌ (S)-3-hydroxylauroyl-CoA + NAD(+)  (intracellular)
   Genes: H16_A0461 or H16_A1526 or H16_B0724
   KEGG R04741

21. (S)-3-Hydroxydodecanoyl-CoA hydro-lyase, EC 4.2.1.17, 4.2.1.74
   H2O + trans-dodec-2-enoyl-CoA(4-) ⇌ (S)-3-hydroxylauroyl-CoA  (intracellular)
   Genes: H16_A0142 or H16_A1889 or H16_A2291 or H16_A3307 or H16_B0657 or H16_B0659
   KEGG R04170

22. (S)-3-Hydroxytetradecanoyl-CoA:NAD+ oxidoreductase, EC 1.1.1.211, 1.1.1.35
   H(+) + NADH(2-) + 3-oxotetradecanoyl-CoA ⇌ (S)-3-hydroxytetradecanoyl-CoA + NAD(+)  (intracellular)
   Genes: H16_A0461 or H16_A1526 or H16_B0724
   KEGG R04739

23. (S)-3-Hydroxytetradecanoyl-CoA hydro-lyase, EC 4.2.1.17, 4.2.1.74
   H2O + trans-tetradec-2-enoyl-CoA ⇌ (S)-3-hydroxytetradecanoyl-CoA  (intracellular)
   Genes: H16_A0142 or H16_A1889 or H16_A2291 or H16_A3307 or H16_B0657 or H16_B0659
   KEGG R04740

24. (S)-3-Hydroxyhexadecanoyl-CoA:NAD+ oxidoreductase, EC 1.1.1.211, 1.1.1.35
   H(+) + NADH(2-) + 3-oxopalmitoyl-CoA(4-) ⇌ NAD(+) + (S)-3-hydroxypalmitoyl-CoA  (intracellular)
   Genes: H16_A0461 or H16_A1526 or H16_B0724
   KEGG R04737

25. (S)-3-Hydroxyhexadecanoyl-CoA hydro-lyase, EC 4.2.1.17, 4.2.1.74
   H2O + (E)-hexadec-2-enoyl-CoA ⇌ (S)-3-hydroxypalmitoyl-CoA  (intracellular)
   Genes: H16_A0142 or H16_A1889 or H16_A2291 or H16_A3307 or H16_B0657 or H16_B0659
   KEGG R04738

Subsystem: Fatty acid elongation